AGORA 1.03 Blautia hydrogenotrophica DSM 10507: Propanoate metabolism
Organism: Blautia hydrogenotrophica DSM 10507
4 reactions and 5 genes.

1. 2-Oxobutanoate formate lyase (OBTFL), EC 2.3.1, 2.3.1.54
   2-Oxobutanoate + CoA → Formate + Propanoyl-CoA  (cytosol)
   Genes: 476272.5.peg.2461 or 476272.5.peg.3273

2. Phosphate acetyltransferase (PTA2), EC 2.3.1.222, 2.3.1.8
   phosphate + Propanoyl-CoA → CoA + Propanoyl phosphate  (cytosol)
   Genes: 476272.5.peg.778

3. Propionate kinase (PPAKr), EC 2.7.2.15
   ADP + Propanoyl phosphate ⇌ ATP + propionate  (cytosol)
   Genes: 476272.5.peg.779

4. Acetate Coenzyme A Ligase (ADP-Forming) (ACCOAL), EC 6.2.1.13
   ATP + CoA + propionate → ADP + phosphate + Propanoyl-CoA  (cytosol)
   Genes: 476272.5.peg.2078

Genes: 476272.5.peg.2078, 476272.5.peg.2461, 476272.5.peg.3273, 476272.5.peg.779, 476272.5.peg.778